Oxford Tomato Core Model (ljs1002/Shameer-et-al-Predicting-metabolism-during-growth-by-osmotic-cell-expansion): cyanate degradation
Organism: an organism or community that the file does not name
3 reactions.

1. RXN0-5224:NIL (RXN0_5224_c), EC 4.2.1.1
   H2O + CARBON-DIOXIDE <-> H+ + H2CO3  (cytoplasm)

2. RXN0-5224:NIL (RXN0_5224_p), EC 4.2.1.1
   CARBON-DIOXIDE + H2O <-> H+ + H2CO3  (plastid)

3. RXN0-5224:NIL (RXN0_5224_m), EC 4.2.1.1
   H2O + CARBON-DIOXIDE <-> H+ + H2CO3  (mitochondrion)